Gut microbiome atlas model msp_0313: Fatty acid biosynthesis
Organism: Veillonella parvula (metagenomic species pangenome msp_0313)
37 reactions.
The model file names no subsystems; reactions are grouped by the subsystem or pathway that their identifiers have in BiGG, VMH, KEGG or MetaCyc, so a group may be only a fragment of its pathway.

1. Acetyl-CoA:carbon-dioxide ligase (ADP-forming) (rxn00533), EC 6.4.1.2
   ATP + Acetyl-CoA + H2CO3 ⇌ ADP + Phosphate + H+ + Malonyl-CoA  (cytosol)

2. malonyl-ACP:[acyl-carrier-protein] transferase (rxn05465), EC 2.3.1.0, 2.3.1.39, 2.3.1.85, 2.3.1.86
   Malonyl-CoA + ACP ⇌ CoA + Malonyl-acyl-carrierprotein-  (cytosol)

3. Octanoyl-[acyl-carrier protein]:malonyl-[acyl-carrier-protein] (rxn05343), EC 2.3.1.41, 2.3.1.85, 2.3.1.86, 2.3.1.179, 2.3.1.180
   H+ + Octanoyl-ACP + Malonyl-acyl-carrierprotein- → CO2 + 3-oxodecanoyl-acp + ACP  (cytosol)

4. (3R)-3-Hydroxydecanoyl-[acyl-carrier-protein]:NADP+ oxidoreductase (rxn05338), EC 1.1.1.100, 2.3.1.85, 2.3.1.86
   NADPH + H+ + 3-oxodecanoyl-acp → NADP + (R)-3-Hydroxydecanoyl-[acyl-carrier protein]  (cytosol)

5. (3R)-3-Hydroxybutanoyl-[acyl-carrier-protein] hydro-lyase (rxn05333), EC 2.3.1.85, 2.3.1.86, 4.2.1.58, 4.2.1.60, 4.2.1.61
   (R)-3-Hydroxydecanoyl-[acyl-carrier protein] ⇌ H2O + (2E)-Decenoyl-[acp]  (cytosol)

6. Decanoyl-[acyl-carrier protein]:malonyl-CoA (rxn05327), EC 1.3.1.9, 2.3.1.86
   NADH + H+ + (2E)-Decenoyl-[acp] → NAD + Decanoyl-ACP  (cytosol)

7. Decanoyl-[acyl-carrier protein]:malonyl-[acyl-carrier-protein] (rxn05348), EC 2.3.1.41, 2.3.1.85, 2.3.1.86, 2.3.1.179, 2.3.1.180
   H+ + Decanoyl-ACP + Malonyl-acyl-carrierprotein- → CO2 + 3-oxododecanoyl-acp + ACP  (cytosol)

8. (3R)-3-Hydroxydodecanoyl-[acyl-carrier-protein]:NADP+ oxidoreductase (rxn05340), EC 1.1.1.100, 2.3.1.85, 2.3.1.86
   NADPH + H+ + 3-oxododecanoyl-acp → NADP + D-3-Hydroxydodecanoyl-[acp]  (cytosol)

9. (3R)-3-Hydroxybutanoyl-[acyl-carrier-protein] hydro-lyase (rxn05331), EC 2.3.1.85, 2.3.1.86, 4.2.1.58, 4.2.1.60, 4.2.1.61
   D-3-Hydroxydodecanoyl-[acp] ⇌ H2O + (2E)-Dodecenoyl-[acp]  (cytosol)

10. Dodecanoyl-[acyl-carrier protein]:malonyl-CoA (rxn05324), EC 1.3.1.9, 2.3.1.86
   NADH + H+ + (2E)-Dodecenoyl-[acp] → NAD + Dodecanoyl-ACP  (cytosol)

11. dodecanoyl-[acyl-carrier-protein]:malonyl-[acyl-carrier-protein] (rxn05345), EC 2.3.1.41, 2.3.1.85, 2.3.1.86, 2.3.1.179, 2.3.1.180
   H+ + Dodecanoyl-ACP + Malonyl-acyl-carrierprotein- → CO2 + 3-oxotetradecanoyl-acp + ACP  (cytosol)

12. (3R)-3-Hydroxytetradecanoyl-[acyl-carrier-protein]:NADP+ (rxn05342), EC 1.1.1.100, 2.3.1.85, 2.3.1.86
   NADPH + H+ + 3-oxotetradecanoyl-acp → NADP + HMA  (cytosol)

13. (3R)-3-Hydroxypalmitoyl-[acyl-carrier-protein] hydro-lyase (rxn05335), EC 2.3.1.85, 2.3.1.86, 4.2.1.61
   HMA ⇌ H2O + (2E)-Tetradecenoyl-[acp]  (cytosol)

14. Tetradecanoyl-[acyl-carrier protein]:malonyl-CoA (rxn05323), EC 1.3.1.9, 2.3.1.86
   NADH + H+ + (2E)-Tetradecenoyl-[acp] → NAD + Myristoyl-ACP  (cytosol)

15. Tetradecanoyl-[acyl-carrier protein]:malonyl-[acyl-carrier-protein] (rxn05344), EC 2.3.1.41, 2.3.1.85, 2.3.1.86, 2.3.1.179, 2.3.1.180
   H+ + Myristoyl-ACP + Malonyl-acyl-carrierprotein- → CO2 + 3-oxohexadecanoyl-acp + ACP  (cytosol)

16. (3R)-3-Hydroxypalmitoyl-[acyl-carrier-protein]:NADP+ oxidoreductase (rxn05336), EC 1.1.1.100, 2.3.1.85, 2.3.1.86
   NADPH + H+ + 3-oxohexadecanoyl-acp → NADP + R-3-hydroxypalmitoyl-acyl-carrierprotein-  (cytosol)

17. (3R)-3-Hydroxypalmitoyl-[acyl-carrier-protein] hydro-lyase (rxn05332), EC 2.3.1.85, 2.3.1.86, 4.2.1.61
   R-3-hydroxypalmitoyl-acyl-carrierprotein- ⇌ H2O + (2E)-Hexadecenoyl-[acp]  (cytosol)

18. Hexadecanoyl-[acyl-carrier protein]:malonyl-CoA (rxn05328), EC 1.3.1.9, 2.3.1.86
   NADH + H+ + (2E)-Hexadecenoyl-[acp] → NAD + hexadecanoyl-acp  (cytosol)

19. Dodecanoyl-[acyl-carrier-protein] hydrolase (rxn06556), EC 3.1.2.21, 3.1.2.14
   H2O + Dodecanoyl-ACP → H+ + ddca + ACP  (cytosol)

20. fatty-acyl-ACP hydrolase (rxn08433), EC 3.1.2.14, 3.1.2.-
   H2O + Decanoyl-ACP → H+ + Decanoate + ACP  (cytosol)

21. butyryl-[acyl-carrier protein]:malonyl-[acyl-carrier-protein] (rxn05346), EC 2.3.1.41, 2.3.1.85, 2.3.1.86, 2.3.1.179, 2.3.1.180
   H+ + Butyryl-ACP + Malonyl-acyl-carrierprotein- → CO2 + 3-Oxohexanoyl-[acp] + ACP  (cytosol)

22. (3R)-3-Hydroxyhexanoyl-[acyl-carrier-protein]:NADP+ oxidoreductase (rxn05337), EC 1.1.1.100, 2.3.1.85, 2.3.1.86
   NADPH + H+ + 3-Oxohexanoyl-[acp] → NADP + D-3-Hydroxyhexanoyl-[acp]  (cytosol)

23. (3R)-3-Hydroxybutanoyl-[acyl-carrier-protein] hydro-lyase (rxn05330), EC 2.3.1.85, 2.3.1.86, 4.2.1.58
   D-3-Hydroxyhexanoyl-[acp] ⇌ H2O + (2E)-Hexenoyl-[acp]  (cytosol)

24. Hexanoyl-[acyl-carrier protein]:malonyl-CoA (rxn05326), EC 1.3.1.9, 2.3.1.86
   NADH + H+ + (2E)-Hexenoyl-[acp] → NAD + Hexanoyl-ACP  (cytosol)

25. hexanoyl-[acyl-carrier protein]:malonyl-[acyl-carrier-protein] (rxn05350), EC 2.3.1.41, 2.3.1.85, 2.3.1.86, 2.3.1.179, 2.3.1.180
   H+ + Hexanoyl-ACP + Malonyl-acyl-carrierprotein- → CO2 + 3-oxooctanoyl-acp + ACP  (cytosol)

26. (3R)-3-Hydroxyoctanoyl-[acyl-carrier-protein]:NADP+ oxidoreductase (rxn05341), EC 1.1.1.100, 2.3.1.85, 2.3.1.86
   NADPH + H+ + 3-oxooctanoyl-acp → NADP + (R)-3-Hydroxyoctanoyl-[acyl-carrier protein]  (cytosol)

27. (3R)-3-Hydroxybutanoyl-[acyl-carrier-protein] hydro-lyase (rxn05334), EC 2.3.1.85, 2.3.1.86, 4.2.1.58, 4.2.1.59, 4.2.1.61
   (R)-3-Hydroxyoctanoyl-[acyl-carrier protein] ⇌ H2O + (2E)-Octenoyl-[acp]  (cytosol)

28. Octanoyl-[acyl-carrier protein]:malonyl-CoA (rxn05325), EC 1.3.1.9, 2.3.1.86
   NADH + H+ + (2E)-Octenoyl-[acp] → NAD + Octanoyl-ACP  (cytosol)

29. fatty-acyl-ACP hydrolase (rxn08438), EC 3.1.2.14, 3.1.2.-
   H2O + Octanoyl-ACP → H+ + octanoate + ACP  (cytosol)

30. Acyl-[acyl-carrier-protein]:malonyl-[acyl-carrier-protein] (rxn05347), EC 2.3.1.41, 2.3.1.85, 2.3.1.86, 2.3.1.179, 2.3.1.180
   H+ + Malonyl-acyl-carrierprotein- + Acetyl-ACP → CO2 + Acetoacetyl-ACP + ACP  (cytosol)

31. (3R)-3-Hydroxybutanoyl-[acyl-carrier protein]:NADP+ oxidoreductase (rxn05339), EC 1.1.1.100, 2.3.1.85, 2.3.1.86
   NADP + (R)-3-Hydroxybutanoyl-[acyl-carrier protein] ⇌ NADPH + H+ + Acetoacetyl-ACP  (cytosol)

32. Palmitate:CoA ligase (AMP-forming) (rxn00947), EC 6.2.1.3
   ATP + CoA + H+ + Palmitate → PPi + AMP + Palmitoyl-CoA  (cytosol)

33. (3R)-3-Hydroxybutanoyl-[acyl-carrier-protein] hydro-lyase (rxn05329), EC 4.2.1.58
   (R)-3-Hydroxybutanoyl-[acyl-carrier protein] ⇌ H2O + But-2-enoyl-[acyl-carrier protein]  (cytosol)

34. Butyryl-[acyl-carrier protein]:malonyl-CoA (rxn05322), EC 1.3.1.9, 2.3.1.86
   NADH + H+ + But-2-enoyl-[acyl-carrier protein] → NAD + Butyryl-ACP  (cytosol)

35. 3oxoacyl-acp reductase (c18:0) (rxn07577), EC 1.1.1.100
   NADPH + H+ + 3-Oxostearoyl-[acp] → NADP + 3-Hydroxystearoyl-[acp]  (cytosol)

36. 3hydroxyacyl-acp dehydratase (c18:0) (rxn07578), EC 4.2.1.-
   H2O + (2E)-Octadecenoyl-[acp] → 3-Hydroxystearoyl-[acp]  (cytosol)

37. rxn07579, EC 1.3.1.-
   NADH + H+ + (2E)-Octadecenoyl-[acp] → NAD + Stearoyl-[acyl-carrier protein]  (cytosol)